One subsystem of SRR9274671.asm1 (Gibbons-Lab/2021_microbiome_course_data), a genome-scale metabolic model of an organism or community that the file does not name: 107 reactions and 72 genes.
The model file names no subsystems; reactions are grouped by the subsystem or pathway that their identifiers have in BiGG, VMH, KEGG or MetaCyc, so a group may be only a fragment of its pathway.

1. S-Propane-1,2-diol facilitated transport
   (S)-Propane-1,2-diol [extracellular space] <=> (S)-Propane-1,2-diol [cytosol]
   Genes: k141_18_12

2. Lacaldehyde reductase (S-propane-1,2-diol forming), EC 1.1.1.77
   H+ + L-Lactaldehyde + NADH <=> (S)-Propane-1,2-diol + NAD+  (cytosol)
   Genes: k141_28_195 or k141_44_165 or k141_49_26

3. 2-dehydro-3-deoxy-D-arabinonate Aldolase
   2-dehydro-3-deoxy-D-arabinonate <=> Glycolaldehyde + Pyruvate  (cytosol)
   Genes: k141_13_29

4. 2-dehydro-D-gluconate reductase (NADH)
   2-Dehydro-D-gluconate + H+ + NADH => D-Gluconate + NAD+  (cytosol)
   Genes: k141_64_2

5. 5-keto-D-gluconate 5-reductase
   D-Gluconate + NAD+ <=> 5-Dehydro-D-gluconate + H+ + NADH  (cytosol)
   Genes: k141_28_56

6. 5-dehydro-D-gluconate reductase, EC 1.1.1.69
   5-Dehydro-D-gluconate + H+ + NADPH => D-Gluconate + NADP+  (cytosol)
   Genes: k141_28_56

7. Gluconokinase, EC 2.7.1.12
   ATP + D-Gluconate => 6-Phospho-D-gluconate + ADP + H+  (cytosol)
   Genes: k141_32_181 or k141_40_93

8. Phosphogluconate phosphatase
   6-Phospho-D-gluconate + H2O => D-Gluconate + Phosphate  (cytosol)
   Genes: k141_32_74

9. L-idonate 5-dehydrogenase, EC 1.1.1.264, 1.1.1.366
   5-Dehydro-D-gluconate + H+ + NADH <=> L-Idonate + NAD+  (cytosol)

10. 2-dehydro-D-gluconate reductase (NADPH), EC 1.1.1.215
   2-Dehydro-D-gluconate + H+ + NADPH => D-Gluconate + NADP+  (cytosol)
   Genes: k141_64_2

11. N-acetylmuramate 6-phosphate hydrolase, EC 4.2.1.126
   N-acetylmuramate 6-phosphate + H2O => N-Acetyl-D-glucosamine 6-phosphate + D-Lactate  (cytosol)

12. N-acetylglucosamine-6-phosphate deacetylase, EC 3.5.1.25
   N-Acetyl-D-glucosamine 6-phosphate + H2O => Acetate + D-Glucosamine 6-phosphate  (cytosol)
   Genes: k141_35_105

13. Glucosamine-6-phosphate deaminase, EC 3.5.99.6
   D-Glucosamine 6-phosphate + H2O => D-Fructose 6-phosphate + Ammonium  (cytosol)
   Genes: k141_35_106

14. D-fructose 6-phosphate phosphatase
   D-Fructose 6-phosphate + H2O => D-Fructose + Phosphate  (cytosol)
   Genes: k141_44_82 or k141_54_21

15. Hexokinase (D-fructose:ATP), EC 2.7.1.1, 2.7.1.4
   ATP + D-Fructose => ADP + D-Fructose 6-phosphate + H+  (cytosol)
   Genes: k141_35_10 or k141_35_108 or k141_35_110 or k141_49_44

16. Mannose-6-phosphate isomerase, EC 5.3.1.8
   D-Mannose 6-phosphate <=> D-Fructose 6-phosphate  (cytosol)
   Genes: k141_54_19 or k141_61_69

17. Sorbitol-6-phosphate dehydrogenase, EC 1.1.1.140
   NAD+ + D-Sorbitol 6-phosphate <=> D-Fructose 6-phosphate + H+ + NADH  (cytosol)

18. Xylose isomerase, EC 5.3.1.5
   D-Glucose <=> D-Fructose  (cytosol)
   Genes: k141_49_57

19. N-acetylmannosamine 6-phosphate epimerase, EC 5.1.3.9
   N-Acetyl-D-mannosamine 6-phosphate <=> N-Acetyl-D-glucosamine 6-phosphate  (cytosol)

20. N-Acetylneuraminate lyase, EC 4.1.3.3
   N-Acetylneuraminate => N-Acetyl-D-mannosamine + Pyruvate  (cytosol)
   Genes: k141_13_29

21. N-acetyl-D-mannosamine kinase, EC 2.7.1.60
   N-Acetyl-D-mannosamine + ATP => N-Acetyl-D-mannosamine 6-phosphate + ADP + H+  (cytosol)
   Genes: k141_49_42 or k141_49_63

22. Adenosine hydrolase, EC 3.2.2.1, 3.2.2.7, 3.2.2.8
   Adenosine + H2O => Adenine + D-Ribose  (cytosol)
   Genes: k141_40_51 or k141_64_67

23. Ribokinase, EC 2.7.1.15
   ATP + D-Ribose => ADP + H+ + Alpha-D-Ribose 5-phosphate  (cytosol)
   Genes: k141_35_10

24. Phosphopentomutase, EC 5.4.2.2, 5.4.2.7
   Alpha-D-Ribose 1-phosphate <=> Alpha-D-Ribose 5-phosphate  (cytosol)
   Genes: k141_13_23 or k141_22_18

25. Ribose 5-phosphate phosphatase
   H2O + Alpha-D-Ribose 5-phosphate => Phosphate + D-Ribose  (cytosol)
   Genes: k141_44_82 or k141_54_21

26. Alcohol dehydrogenase (methanol), EC 1.1.1.244
   Methanol + NAD+ <=> Formaldehyde + H+ + NADH  (cytosol)
   Genes: k141_28_195 or k141_49_26

27. Alcohol dehydrogenase (butanol), EC 1.1.1.-
   Butanol + NAD+ <=> Butanal + H+ + NADH  (cytosol)
   Genes: k141_43_24 or k141_49_26

28. Aldehyde dehydrogenase (butanal, NAD)
   Butanal + H2O + NAD+ => Butyrate (n-C4:0) + 2 H+ + NADH  (cytosol)
   Genes: k141_44_165

29. Aldehyde dehydrogenase (phenylacetaldehyde, NAD), EC 1.2.1.39, 1.2.1.5
   H2O + NAD+ + Phenylacetaldehyde <=> 2 H+ + NADH + Phenylacetic acid  (cytosol)
   Genes: k141_44_165

30. Allantoate amidohydrolase, EC 3.5.3.9
   Allantoate + 2 H2O + 2 H+ => CO2 + 2 Ammonium + (-)-Ureidoglycolate  (cytosol)

31. L-arabinose isomerase, EC 5.3.1.4, 5.3.1.5
   L-Arabinose <=> L-Ribulose  (cytosol)
   Genes: k141_40_95

32. L-ribulokinase (L-ribulose), EC 2.7.1.16
   ATP + L-Ribulose => ADP + H+ + L-Ribulose 5-phosphate  (cytosol)
   Genes: k141_35_159 or k141_40_93

33. L-ribulose-phosphate 4-epimerase, EC 5.1.3.4
   L-Ribulose 5-phosphate <=> D-Xylulose 5-phosphate  (cytosol)
   Genes: k141_28_119 or k141_40_94

34. L-ascorbate 6-phosphate lactonase, EC 3.1.1.-
   L-ascorbate-6-phosphate + H2O => 3-keto-L-gulonate-6-phosphate + H+  (cytosol)

35. 3-keto-L-gulonate 6-phosphate decarboxylase, EC 4.1.1.85
   3-keto-L-gulonate-6-phosphate + H+ => CO2 + L-Xylulose 5-phosphate  (cytosol)

36. L-xylulose 5-phosphate 3-epimerase, EC 5.-.-.-, 5.1.3.22
   L-Xylulose 5-phosphate => L-Ribulose 5-phosphate  (cytosol)

37. 6-phospho-beta-glucosidase
   6-Phospho-beta-D-glucosyl-(1,4)-D-glucose + H2O => D-Glucose 6-phosphate + D-Glucose  (cytosol)

38. Phosphoglucomutase, EC 5.4.2.2, 5.4.2.5, 5.4.2.8
   D-Glucose 1-phosphate <=> D-Glucose 6-phosphate  (cytosol)
   Genes: k141_13_23 or k141_22_18 or k141_32_74

39. 3,5-cyclic-nucleotide phosphodiesterase
   Cyclic diguanosine monophosphate + H2O => 5-Phosphoguanylyl(3->5)guanosine + H+  (cytosol)
   Genes: k141_15_31

40. Cytidine hydrolase, EC 3.2.2.3, 3.2.2.8
   Cytidine + H2O => Cytosine + D-Ribose  (cytosol)
   Genes: k141_64_67

41. Diacetylchitobiose-6-phosphate hydrolase
   Diacetylchitobiose-6-phosphate + H2O => N-Acetyl-D-glucosamine 6-phosphate + N-Acetyl-D-glucosamine  (cytosol)

42. 2,5-diketo-D-gluconate reductase
   2,5-diketo-D-gluconate + H+ + NADPH => 2-Dehydro-L-gulonate + NADP+  (cytosol)
   Genes: k141_35_160 or k141_40_111 or k141_49_52

43. 2-dehydro-L-gulonate reductase (NADH)
   2-Dehydro-L-gulonate + H+ + NADH => L-Idonate + NAD+  (cytosol)
   Genes: k141_64_2

44. 2-dehydro-L-gulonate reductase (NADPH)
   2-Dehydro-L-gulonate + H+ + NADPH => L-Idonate + NADP+  (cytosol)
   Genes: k141_64_2

45. 2,5-diketo-D-gluconate reductase (NADH)
   2,5-diketo-D-gluconate + H+ + NADH => 5-Dehydro-D-gluconate + NAD+  (cytosol)
   Genes: k141_64_2

46. 2,5-diketo-D-gluconate reductase (NADPH), EC 1.1.1.215
   2,5-diketo-D-gluconate + H+ + NADPH => 5-Dehydro-D-gluconate + NADP+  (cytosol)
   Genes: k141_64_2

47. Deoxyribokinase, EC 2.7.1.15
   ATP + Deoxyribose => 2-Deoxy-D-ribose 5-phosphate + ADP + H+  (cytosol)
   Genes: k141_35_10

48. Deoxyribose-phosphate aldolase, EC 4.1.2.4
   2-Deoxy-D-ribose 5-phosphate => Acetaldehyde + Glyceraldehyde 3-phosphate  (cytosol)

49. Aldehyde dehydrogenase (acetaldehyde, NAD), EC 1.2.1.3, 1.2.1.5
   Acetaldehyde + H2O + NAD+ => Acetate + 2 H+ + NADH  (cytosol)
   Genes: k141_44_165

50. Aldehyde dehydrogenase (acetaldehyde, NADP), EC 1.2.1.-, 1.2.1.4, 1.2.1.5
   Acetaldehyde + H2O + NADP+ => Acetate + 2 H+ + NADPH  (cytosol)
   Genes: k141_44_165

51. Glyceraldehyde-3-phosphate phosphatase
   Glyceraldehyde 3-phosphate + H2O => D-Glyceraldehyde + Phosphate  (cytosol)
   Genes: k141_44_82

52. Alcohol dehydrogenase (glycerol), EC 1.1.1.21, 1.1.1.72
   D-Glyceraldehyde + H+ + NADH <=> Glycerol + NAD+  (cytosol)
   Genes: k141_28_195 or k141_43_24 or k141_44_130 or k141_49_26

53. Glycerol kinase, EC 2.7.1.30
   ATP + Glycerol => ADP + Glycerol 3-phosphate + H+  (cytosol)
   Genes: k141_35_159

54. Glycerol-3-phosphate dehydrogenase (NADP), EC 1.1.1.94
   Glycerol 3-phosphate + NADP+ <=> Dihydroxyacetone phosphate + H+ + NADPH  (cytosol)
   Genes: k141_40_8

55. Alkaline phosphatase, EC 3.1.3.1, 3.1.3.2
   Dihydroxyacetone phosphate + H2O => Dihydroxyacetone + Phosphate  (cytosol)
   Genes: k141_15_56

56. Dihydroxyacetone phosphotransferase, EC 2.7.1.121
   Dihydroxyacetone + Phosphoenolpyruvate => Dihydroxyacetone phosphate + Pyruvate  (cytosol)
   Genes: k141_18_11 or (k141_18_10 and k141_18_11)

57. L-fuculose 1-phosphate aldolase, EC 4.1.2.17
   L-Fuculose 1-phosphate <=> Dihydroxyacetone phosphate + L-Lactaldehyde  (cytosol)
   Genes: k141_40_94

58. Lactaldehyde dehydrogenase, EC 1.2.1.22
   H2O + L-Lactaldehyde + NAD+ => 2 H+ + L-Lactate + NADH  (cytosol)
   Genes: k141_44_165

59. Lacaldehyde reductase (S-propane-1,2-diol forming)
   H+ + L-Lactaldehyde + NADPH => (S)-Propane-1,2-diol + NADP+  (cytosol)
   Genes: k141_28_195

60. D-fructose 1-phosphate phosphatase
   D-Fructose 1-phosphate + H2O => D-Fructose + Phosphate  (cytosol)
   Genes: k141_44_82 or k141_54_21

61. Beta-fructofuranosidase, EC 3.2.1.26
   H2O + Sucrose 6-phosphate => D-Fructose + D-Glucose 6-phosphate  (cytosol)
   Genes: k141_64_70

62. A-galactosidase (melibiose), EC 3.2.1.22
   H2O + Melibiose => D-Galactose + D-Glucose  (cytosol)
   Genes: k141_35_169 or k141_64_23

63. Galactokinase, EC 2.7.1.6
   ATP + D-Galactose <=> ADP + Alpha-D-Galactose 1-phosphate + H+  (cytosol)
   Genes: k141_13_49

64. UDPglucose--hexose-1-phosphate uridylyltransferase, EC 2.7.7.12
   Alpha-D-Galactose 1-phosphate + UDPglucose <=> D-Glucose 1-phosphate + UDPgalactose  (cytosol)
   Genes: k141_13_50

65. Maltodextrin phosphorylase (maltopentaose), EC 2.4.1.1
   Maltopentaose + Phosphate <=> D-Glucose 1-phosphate + Maltotetraose  (cytosol)
   Genes: k141_32_152

66. Maltodextrin phosphorylase (maltohexaose), EC 2.4.1.1
   Maltohexaose + Phosphate <=> D-Glucose 1-phosphate + Maltopentaose  (cytosol)
   Genes: k141_32_152

67. Maltodextrin phosphorylase (maltoheptaose), EC 2.4.1.1
   Maltoheptaose + Phosphate <=> D-Glucose 1-phosphate + Maltohexaose  (cytosol)
   Genes: k141_32_152

68. Amylomaltase (maltohexaose), EC 2.4.1.25
   Maltose + Maltohexaose => D-Glucose + Maltoheptaose  (cytosol)
   Genes: k141_32_89 or k141_43_29

69. Maltodextrin glucosidase (maltoheptaose), EC 3.2.1.20
   H2O + Maltoheptaose => D-Glucose + Maltohexaose  (cytosol)
   Genes: k141_35_163 or k141_58_24 or k141_64_23

70. Maltodextrin glucosidase (maltohexaose), EC 3.2.1.20
   H2O + Maltohexaose => D-Glucose + Maltopentaose  (cytosol)
   Genes: k141_35_163 or k141_58_24 or k141_64_23

71. Amylomaltase (maltopentaose), EC 2.4.1.25
   Maltose + Maltopentaose => D-Glucose + Maltohexaose  (cytosol)
   Genes: k141_32_89 or k141_43_29

72. Maltodextrin glucosidase (maltopentaose), EC 3.2.1.20, 3.2.1.74
   H2O + Maltopentaose => D-Glucose + Maltotetraose  (cytosol)
   Genes: k141_35_163 or k141_58_24 or k141_64_23

73. Amylomaltase (maltotetraose), EC 2.4.1.25
   Maltose + Maltotetraose => D-Glucose + Maltopentaose  (cytosol)
   Genes: k141_32_89 or k141_43_29

74. Maltodextrin glucosidase (maltotetraose)
   H2O + Maltotetraose => D-Glucose + Maltotriose  (cytosol)
   Genes: k141_35_163 or k141_58_24 or k141_64_23

75. Amylomaltase (maltotriose), EC 2.4.1.25
   Maltose + Maltotriose => D-Glucose + Maltotetraose  (cytosol)
   Genes: k141_32_89 or k141_43_29

76. Maltodextrin glucosidase (maltotriose), EC 3.2.1.20
   H2O + Maltotriose => D-Glucose + Maltose  (cytosol)
   Genes: k141_35_163 or k141_58_24 or k141_64_23

77. Maltose trehalose isomerase, EC 5.4.99.16
   Trehalose <=> Maltose  (cytosol)
   Genes: k141_32_91 or k141_35_163

78. UDPglucose 4-epimerase, EC 5.1.3.2
   UDPglucose <=> UDPgalactose  (cytosol)
   Genes: k141_22_5 or k141_49_24

79. Gamma-glutamyl-gamma-aminobutyric acid hydrolase, EC 3.5.1.94
   Gamma-glutamyl-gamma aminobutyric acid + H2O => 4-Aminobutanoate + L-Glutamate  (cytosol)
   Genes: k141_40_96

80. Gamma glutamyl putrescine synthase, EC 6.3.1.11
   ATP + L-Glutamate + Putrescine => ADP + Gamma-glutamyl-putrescine + H+ + Phosphate  (cytosol)
   Genes: k141_35_150

81. Gamma glutamyl putrescine oxidase
   Gamma-glutamyl-putrescine + H2O + O2 => Gamma-glutamyl-gamma-butyraldehyde + Hydrogen peroxide + Ammonium  (cytosol)

82. Galactitol-1-phosphate dehydrogenase, EC 1.1.1.251
   Galactitol 1-phosphate + NAD+ <=> H+ + NADH + D-Tagatose 6-phosphate  (cytosol)
   Genes: k141_44_130

83. 3-hydroxyadipyl-CoA dehydrogenase (NAD+), EC 1.1.1.157, 1.1.1.35
   (3S)-3-Hydroxyadipyl-CoA + NAD+ <=> H+ + NADH + 3-Oxoadipyl-CoA  (cytosol)
   Genes: k141_64_24

84. Hydroxypyruvate reductase (NADH), EC 1.1.1.26, 1.1.1.29, 1.1.1.81
   H+ + Hydroxypyruvate + NADH => (R)-Glycerate + NAD+  (cytosol)
   Genes: k141_35_139 or k141_35_144 or k141_64_2

85. Hydroxypyruvate reductase (NADPH), EC 1.1.1.79, 1.1.1.81
   H+ + Hydroxypyruvate + NADPH => (R)-Glycerate + NADP+  (cytosol)
   Genes: k141_35_139 or k141_64_2

86. Acetyl-CoA:hexanoate-CoA transferase, EC 2.8.3.8
   Acetyl-CoA + Hexanoate (n-C6:0) => Acetate + Hexanoyl-CoA (n-C6:0CoA)  (cytosol)

87. B-galactosidase, EC 3.2.1.108, 3.2.1.23
   H2O + Lactose => D-Galactose + D-Glucose  (cytosol)
   Genes: k141_15_77 or k141_27_7 or k141_44_19

88. B-galactosidase, EC 3.2.1.108, 3.2.1.23
   H2O + Lactose => D-Galactose + D-Glucose  (periplasm)
   Genes: k141_15_88

89. Malate decarboxylating oxidoreductase (decarboxylating), EC 1.1.1.83
   D-Malate + NAD+ => CO2 + NADH + Pyruvate  (cytosol)
   Genes: k141_13_57

90. 3-Methylbutanoyl-CoA:(acceptor) 2,3-oxidoreductase, EC 1.3.8.4, 1.3.8.7, 1.3.99.10
   FAD + Isovaleryl-CoA <=> 3-Methylbut-2-enoyl-CoA + FADH2  (cytosol)

91. 2-methylcitrate dehydratase, EC 4.2.1.79
   2-Methylcitrate => Cis-2-Methylaconitate + H2O  (cytosol)

92. 2-methylisocitrate dehydratase, EC 4.2.1.99
   Cis-2-Methylaconitate + H2O <=> Methylisocitrate  (cytosol)
   Genes: k141_35_46

93. Methylmalonyl-CoA decarboxylase, EC 4.1.1.41, 4.1.1.9
   H+ + (S)-Methylmalonyl-CoA => CO2 + Propanoyl-CoA  (cytosol)
   Genes: k141_48_8

94. Phosphate acetyltransferase, EC 2.3.1.222, 2.3.1.8
   Phosphate + Propanoyl-CoA => CoA + Propanoyl phosphate  (cytosol)
   Genes: k141_44_13

95. Propionate kinase, EC 2.7.2.15
   ADP + Propanoyl phosphate <=> ATP + Propionate (n-C3:0)  (cytosol)
   Genes: k141_44_14

96. 2-Oxobutanoate formate lyase, EC 2.3.1.54
   2-Oxobutanoate + CoA => Formate + Propanoyl-CoA  (cytosol)
   Genes: k141_60_13 or (k141_60_13 and k141_60_14)

97. Phosphoglycolate phosphatase, EC 3.1.3.18
   2-Phosphoglycolate + H2O => Glycolate + Phosphate  (cytosol)
   Genes: k141_32_74 or k141_44_82

98. Phosphomannomutase, EC 5.4.2.8
   D-Mannose 1-phosphate <=> D-Mannose 6-phosphate  (cytosol)
   Genes: k141_13_23 or k141_22_18 or k141_58_69

99. Mannose 6-phosphate phosphatase
   H2O + D-Mannose 6-phosphate => D-Mannose + Phosphate  (cytosol)
   Genes: k141_44_82 or k141_54_21

100. Hexokinase (D-mannose:ATP), EC 2.7.1.1, 2.7.1.7
   ATP + D-Mannose => ADP + H+ + D-Mannose 6-phosphate  (cytosol)
   Genes: k141_35_108 or k141_49_42

101. Propane-1,2-diol:NADP+ 1-oxidoreductase, EC 1.1.1
   H+ + D-Lactaldehyde + NADPH => (R)-Propane-1,2-diol + NADP+  (cytosol)
   Genes: k141_28_195 or k141_35_160

102. Ribulose-5-Phosphate Phosphatase
   H2O + D-Ribulose 5-phosphate => Phosphate + D-Ribulose  (cytosol)
   Genes: k141_44_82

103. Sucrose hydrolyzing enzyme, EC 2.4.1.10, 2.4.1.4, 2.4.1.9, 3.2.1.10, 3.2.1.20, 3.2.1.26, 3.2.1.48
   H2O + Sucrose => D-Fructose + D-Glucose  (cytosol)
   Genes: k141_35_163 or k141_64_70

104. Trehalose-6-phosphate hydrolase, EC 3.2.1.122, 3.2.1.93
   H2O + Alpha,alpha'-Trehalose 6-phosphate => D-Glucose 6-phosphate + D-Glucose  (cytosol)
   Genes: k141_35_163

105. Uridine hydrolase, EC 3.2.2.3
   H2O + Uridine => D-Ribose + Uracil  (cytosol)
   Genes: k141_64_67

106. Xylose isomerase, EC 5.3.1.5
   D-Xylose <=> D-Xylulose  (cytosol)
   Genes: k141_49_57

107. Xylulokinase, EC 2.7.1.17
   ATP + D-Xylulose => ADP + H+ + D-Xylulose 5-phosphate  (cytosol)
   Genes: k141_35_159 or k141_40_93 or k141_49_62

Subsystem: Alternate Carbon Metabolism